AGORA2 Staphylococcus aureus M0415: Terpenoid backbone biosynthesis
Organism: Staphylococcus aureus M0415
8 reactions and 5 genes.

reaction | equation | compartment | EC | gene rule | PMID
DXPS: 1-deoxy-D-xylulose 5-phosphate synthase | Glyceraldehyde 3-phosphate + H+ + Pyruvate => CO2 + 1-deoxy-D-xylulose 5-phosphate | cytosol | 4.1.3.37 | - | -
GGTT: geranylgeranyltranstransferase | 2-trans,6-trans,10-trans-geranylgeranyl diphosphate(3-) + Isopentenyl diphosphate => all-trans-Pentaprenyl diphosphate + Diphosphate | cytosol | 2.5.1.81 | B963_RS14765 or B963_RS14775 | -
PPTT: trans-pentaprenyltranstransferase | Isopentenyl diphosphate + all-trans-Pentaprenyl diphosphate => all-trans-Hexaprenyl diphosphate + Diphosphate | cytosol | 2.5.1.90 | B963_RS14765 or B963_RS14775 | -
HEXTT: trans-hexaprenyltranstransferase | all-trans-Hexaprenyl diphosphate + Isopentenyl diphosphate => all-trans-Heptaprenyl diphosphate + Diphosphate | cytosol | 2.5.1.30 | B963_RS14775 and B963_RS14765 | -
HETT: all-trans-Heptaprenyltransferase | all-trans-Heptaprenyl diphosphate + Isopentenyl diphosphate => all-trans-Octaprenyl diphosphate + Diphosphate | cytosol | 2.5.1.90 | - | -
MEPCT: 2-C-methyl-D-erythritol 4-phosphate cytidylyltransferase | 2-C-methyl-D-erythritol 4-phosphate + CTP + H+ => 4-(cytidine 5-diphospho)-2-C-methyl-D-erythritol + Diphosphate | cytosol | 2.7.7.60 | B963_RS08500 or B963_RS08480 | -
CDPMEK: 4-(cytidine 5-diphospho)-2-C-methyl-D-erythritol kinase | 4-(cytidine 5-diphospho)-2-C-methyl-D-erythritol + ATP => 2-phospho-4-(cytidine 5-diphospho)-2-C-methyl-D-erythritol + ADP + H+ | cytosol | 2.7.1.148 | B963_RS09550 | -
PREN: prenyl transferase | Farnesyl diphosphate + 4 Isopentenyl diphosphate => all-trans-Heptaprenyl diphosphate + 4 Diphosphate | cytosol | 2.5.1.30 | - | -

Genes: B963_RS09550, B963_RS14765, B963_RS14775, B963_RS08500, B963_RS08480